AGORA2 Bacillus subtilis str 168: Plant polysaccharide degradation
Organism: Bacillus subtilis str 168
7 reactions and 8 genes.

reaction | equation | compartment | EC | gene rule | PMID
arabinotriose arabinosidase | Arabinotriose + 2 H2O => 3 L-arabinose | extracellular space | 3.2.1.55 | g.423.peg.2137 or g.423.peg.2101 | -
Pectin degradation, extracellular | 390 H2O + H+ + pectins => 390 D-Galacturonate + 195 methanol | extracellular space | 3.2.1.15 | - | -
a-galactosidase (stachyose) | H2O + Stachyose <=> D-Galactose + Raffinose | cytosol | 3.2.1.22 | g.423.peg.4098 or g.423.peg.2692 | -
Raffinose galactohydrolase | H2O + Raffinose => D-Galactose + Sucrose | cytosol | 3.2.1.22 | g.423.peg.2692 or g.423.peg.4098 | -
sucrose hydrolyzing enzyme | H2O + Sucrose => D-Fructose + D-glucose | cytosol | 3.2.1.26 | g.423.peg.2862 or g.423.peg.2274 | -
raffinose hydrolyzing enzyme | H2O + Raffinose => D-Fructose + Melibiose | cytosol | 3.2.1.26 | g.423.peg.3971 or g.423.peg.2642 | -
a-galactosidase (melibiose) | H2O + Melibiose => D-Galactose + D-glucose | cytosol | 3.2.1.22 | g.423.peg.4098 or g.423.peg.2692 | -

Genes: g.423.peg.2137, g.423.peg.2101, g.423.peg.4098, g.423.peg.2692, g.423.peg.3971, g.423.peg.2642, g.423.peg.2862, g.423.peg.2274